Transport, extracellular in Hydrotalea flava
Subsystem of EMBL GEMs Hydrotalea flava, a genome-scale metabolic model of Hydrotalea flava. It holds 37 reactions and 8 genes.
The model file names no subsystems; reactions are grouped by the subsystem or pathway that their identifiers have in BiGG, VMH, KEGG or MetaCyc, so a group may be only a fragment of its pathway.

- Acetoacetate [extracellular space] + H+ [extracellular space] <=> Acetoacetate [cytosol] + H+ [cytosol]. Acetoacetate transport via proton symport, no gene assigned.
- Acetaldehyde [extracellular space] <=> Acetaldehyde [cytosol]. Acetaldehyde reversible transport, spontaneous (no gene).
- Acetate [extracellular space] + H+ [extracellular space] <=> Acetate [cytosol] + H+ [cytosol]. Acetate reversible transport via proton symport, no gene assigned.
- D Arabinose [extracellular space] <=> D Arabinose [cytosol]. D arabinose reversible transport, no gene assigned.
- L-Arginine [extracellular space] + H+ [extracellular space] => L-Arginine [cytosol] + H+ [cytosol]. L arganine reversible transport via proton symport, encoded by WP_074417706.1.
- L-Aspartate [extracellular space] + 2 H+ [extracellular space] => L-Aspartate [cytosol] + 2 H+ [cytosol]. Aspartate transport via proton symport (2 H), encoded by WP_074417560.1.
- Benzoate [extracellular space] <=> Benzoate [cytosol]. Benzoate transport (diffusion), spontaneous (no gene).
- Choline [extracellular space] + H+ [extracellular space] <=> Choline [cytosol] + H+ [cytosol]. Choline transport via proton symport, no gene assigned.
- CO2 [extracellular space] <=> CO2 [cytosol]. CO2 transporter via diffusion, spontaneous (no gene).
- Deoxyadenosine [extracellular space] + H+ [extracellular space] => Deoxyadenosine [cytosol] + H+ [cytosol]. Deoxyadenosine transport in via proton symport, encoded by WP_075051774.1.
- Deoxycytidine [extracellular space] + H+ [extracellular space] => Deoxycytidine [cytosol] + H+ [cytosol]. Deoxycytidine transport in via proton symport, encoded by WP_075051774.1.
- Deoxyguanosine [extracellular space] + H+ [extracellular space] => Deoxyguanosine [cytosol] + H+ [cytosol]. Deoxyguanosine transport in via proton symport, encoded by WP_075051774.1.
- Deoxyinosine [extracellular space] + H+ [extracellular space] => Deoxyinosine [cytosol] + H+ [cytosol]. Deoxyinosine transport in via proton symport, encoded by WP_075051774.1.
- Deoxyuridine [extracellular space] + H+ [extracellular space] => Deoxyuridine [cytosol] + H+ [cytosol]. Deoxyuridine transport in via proton symport, encoded by WP_075051774.1.
- Fumarate [extracellular space] + 2 H+ [extracellular space] => Fumarate [cytosol] + 2 H+ [cytosol]. Fumarate transport via proton symport (2 H), encoded by WP_074417560.1.
- D-Glyceraldehyde [extracellular space] <=> D-Glyceraldehyde [cytosol]. Glyceraldehyde facilitated diffusion, encoded by WP_075051778.1.
- Glycerol [cytosol] <=> Glycerol [extracellular space]. Glycerol transport via channel, encoded by WP_075051778.1.
- Guanosine [extracellular space] + H+ [extracellular space] => Guanosine [cytosol] + H+ [cytosol]. Guanosine transport in via proton symport, encoded by WP_075051774.1.
- Reduced glutathione [extracellular space] => Reduced glutathione [cytosol]. Glutathione transport, no gene assigned.
- H2O [extracellular space] <=> H2O [cytosol]. H2O transport via diffusion, spontaneous (no gene).
- Hydrogen sulfide [extracellular space] <=> Hydrogen sulfide [cytosol]. H2St, spontaneous (no gene).
- H+ [extracellular space] + L-Idonate [extracellular space] <=> H+ [cytosol] + L-Idonate [cytosol]. L-idonate transport via proton symport, reversible (EC 3.6.3), encoded by WP_074419891.1.
- 2 H+ [extracellular space] + L-Malate [extracellular space] => 2 H+ [cytosol] + L-Malate [cytosol]. Malate transport via proton symport (2 H), encoded by WP_074417560.1.
- 2 Sodium [cytosol] + 3 H+ [extracellular space] => 3 H+ [cytosol] + 2 Sodium [extracellular space]. Sodium proton antiporter (H:NA is 1.5), no gene assigned.
- Ammonium [extracellular space] <=> Ammonium [cytosol]. Ammonia reversible transport, spontaneous (no gene).
- H+ [extracellular space] + NMN [extracellular space] => H+ [cytosol] + NMN [cytosol]. Nmntp, no gene assigned.
- O2 [extracellular space] <=> O2 [cytosol]. O2 transport  diffusion, spontaneous (no gene).
- H+ [extracellular space] + Phosphate [extracellular space] <=> H+ [cytosol] + Phosphate [cytosol]. Phosphate reversible transport via symport, encoded by WP_081299112.1.
- H+ [extracellular space] + (R)-Pantothenate [extracellular space] <=> H+ [cytosol] + (R)-Pantothenate [cytosol]. Pantothenate reversible transport via proton symport, no gene assigned.
- Ornithine [cytosol] + Putrescine [extracellular space] <=> Putrescine [cytosol] + Ornithine [extracellular space]. Putrescine/ornithine antiporter, encoded by WP_075051853.1.
- H+ [extracellular space] + Putrescine [extracellular space] => H+ [cytosol] + Putrescine [cytosol]. Putrescine transport in via proton symport, reversible, no gene assigned.
- Spermidine [cytosol] + H+ [extracellular space] => H+ [cytosol] + Spermidine [extracellular space]. Spermidine transport out via proton antiport, encoded by WP_075051499.1.
- 2 H+ [extracellular space] + Succinate [extracellular space] => 2 H+ [cytosol] + Succinate [cytosol]. Succinate transport via proton symport (2 H), encoded by WP_074417560.1.
- H+ [extracellular space] + Succinate [extracellular space] <=> H+ [cytosol] + Succinate [cytosol]. Succinate transport via proton symport, encoded by WP_074417560.1.
- Urea [extracellular space] <=> Urea [cytosol]. Urea transport via facilitate diffusion, encoded by WP_075051778.1.
- H+ [extracellular space] + Uridine [extracellular space] => H+ [cytosol] + Uridine [cytosol]. Uridine transport in via proton symport, encoded by WP_075051774.1.
- H+ [extracellular space] + Xanthosine [extracellular space] <=> H+ [cytosol] + Xanthosine [cytosol]. Xanthosine transport in via proton symport, encoded by WP_075051774.1.